Pyruvate metabolism in an organism or community that the file does not name
Subsystem of iGC535_input (zoey-rw/soil_microbe_GEMs), a genome-scale metabolic model of an organism or community that the file does not name. It holds 5 reactions and 6 genes.
The model file names no subsystems; reactions are grouped by the subsystem or pathway that their identifiers have in BiGG, VMH, KEGG or MetaCyc, so a group may be only a fragment of its pathway.

1. Acetate kinase, EC 2.7.2.1, 2.7.2.15
   Acetate + ATP <-> Acetyl phosphate + ADP  (cytosol)
   Genes: ALW85_RS11140

2. Phosphotransacetylase, EC 2.3.1.8
   Acetyl-CoA + Phosphate <-> Acetyl phosphate + CoA  (cytosol)
   Genes: ALW85_RS01575

3. D-lactate dehydrogenase, EC 1.1.1.28
   D-Lactate + NAD+ <-> H+ + NADH + Pyruvate  (cytosol)
   Genes: ALW85_RS04705 or ALW85_RS05260

4. Acetyl-CoA synthetase, EC 6.2.1.1
   Acetate + ATP + CoA -> Acetyl-CoA + AMP + Diphosphate  (cytosol)
   Genes: ALW85_RS12210

5. Alcohol dehydrogenase (ethanol), EC 1.1.1.1, 1.1.1.71
   Ethanol + NAD+ <-> Acetaldehyde + H+ + NADH  (cytosol)
   Genes: ALW85_RS04295

Genes: ALW85_RS11140, ALW85_RS04705, ALW85_RS05260, ALW85_RS01575, ALW85_RS12210, ALW85_RS04295